AGORA2 Klebsiella pneumoniae subsp pneumoniae KPNIH7: Nucleotide sugar metabolism
Organism: Klebsiella pneumoniae subsp pneumoniae KPNIH7
6 reactions and 17 genes.
Reactions are grouped by the subsystem they have in other AGORA2 strains.

- D-Glucose 1-phosphate + GTP + proton -> GDP-glucose + Diphosphate in the cytoplasm. GTP:alpha-D-glucose-1-phosphate guanylyltransferase, encoded by KPNIH7_RS13205 or WP_002898180.1.
- CDP-3,6-dideoxy-D-glucose <-> CDP-3,6-dideoxy-D-mannose in the cytoplasm. CDP-3,6-dideoxy-D-glucose 2-epimerase, encoded by WP_002883297.1 or KPNIH7_RS05735.
- ADP + D-Glucose 1-phosphate + proton <-> ADP alpha-D-glucoside(2-) + hydrogenphosphate in the cytoplasm. ADP:glucose-1-phosphate adenylyltransferase, encoded by WP_002915159.1.
- dTTP + D-Glucose 1-phosphate + proton -> dTDP-glucose(2-) + Diphosphate in the cytoplasm. Glucose-1-Phosphate Thymidylyltransferase (EC 2.7.7.24), encoded by KPNIH7_RS05750 or KPNIH7_RS01275 or WP_002883307.1 or WP_004152486.1.
- dTDP-glucose(2-) -> dTDP-4-dehydro-6-deoxy-alpha-D-glucose(2-) + Water in the cytoplasm. DTDPglucose 4, 6-Dehydratase (EC 4.2.1.46), encoded by KPNIH7_RS01255 or KPNIH7_RS05745 or WP_004152487.1 or KPNIH7_RS00845 or WP_002883303.1 or KPNIH7_RS01280.
- ATP + alpha-D-Ribose 5-phosphate <-> ADP + proton + D-Ribose 1,5-bisphosphate in the cytoplasm. ATP:D-ribose-5-phosphate 1-phosphotransferase, encoded by WP_002910100.1 or KPNIH7_RS14605.